Reactions with no subsystem in an organism or community that the file does not name (part 106 of 106)
Subsystem of modelKMX_Amylase (edkerk/pcSecYeastSpecies), a genome-scale metabolic model of an organism or community that the file does not name. It holds 17128 reactions and 738 genes.

17102. r_KLMA_70415_peptide_translation
   573 ATP + 1146 H2O + 573 GTP + 12 Val-tRNA(Val) + 9 Ile-tRNA(Ile) + 17 Leu-tRNA(Leu) + 2 Trp-tRNA(Trp) + 9 Met-tRNA(Met) + 4 His-tRNA(His) + 5 Tyr-tRNA(Tyr) + 26 Ala-tRNA(Ala) + 11 Asn-tRNA(Asn) + 11 Gln-tRNA(Gln) + 21 Gly-tRNA(Gly) + 29 Lys-tRNA(Lys) + 7 Phe-tRNA(Phe) + 8 Pro-tRNA(Pro) + 32 Ser-tRNA(Ser) + 10 Thr-tRNA(Thr) + 12 Asp-tRNA(Asp) + 24 s_0428 + 37 s_0748 -> 1146 H+ + 573 ADP + 1146 phosphate + 573 GDP + 12 tRNA(Val), cytoplasmic + 9 tRNA(Ile), cytoplasmic + 17 tRNA(Leu), cytoplasmic + 2 tRNA(Trp), cytoplasmic + 9 tRNA(Met), cytoplasmic + 4 tRNA(His), cytoplasmic + 5 tRNA(Tyr), cytoplasmic + 26 tRNA(Ala), cytoplasmic + 11 tRNA(Asn), cytoplasmic + 11 tRNA(Gln), cytoplasmic + 21 tRNA(Gly), cytoplasmic + 29 tRNA(Lys), cytoplasmic + 7 tRNA(Phe), cytoplasmic + 8 tRNA(Pro), cytoplasmic + 32 tRNA(Ser), cytoplasmic + 10 tRNA(Thr), cytoplasmic + 12 tRNA(Asp), cytoplasmic + 24 s_1583 + 37 s_1591 + KLMA 70415 peptide  (cytoplasm)

17103. r_KLMA_70417_peptide_translation
   1355 ATP + 2710 H2O + 1355 GTP + 47 Val-tRNA(Val) + 38 Ile-tRNA(Ile) + 72 Leu-tRNA(Leu) + 7 Trp-tRNA(Trp) + 17 Met-tRNA(Met) + 9 Cys-tRNA(Cys) + 15 His-tRNA(His) + 22 Tyr-tRNA(Tyr) + 34 Ala-tRNA(Ala) + 33 Asn-tRNA(Asn) + 28 Gln-tRNA(Gln) + 25 Gly-tRNA(Gly) + 58 Lys-tRNA(Lys) + 34 Phe-tRNA(Phe) + 23 Pro-tRNA(Pro) + 53 Ser-tRNA(Ser) + 27 Thr-tRNA(Thr) + 42 Asp-tRNA(Asp) + 38 s_0428 + 55 s_0748 -> 2710 H+ + 1355 ADP + 2710 phosphate + 1355 GDP + 47 tRNA(Val), cytoplasmic + 38 tRNA(Ile), cytoplasmic + 72 tRNA(Leu), cytoplasmic + 7 tRNA(Trp), cytoplasmic + 17 tRNA(Met), cytoplasmic + 9 tRNA(Cys), cytoplasmic + 15 tRNA(His), cytoplasmic + 22 tRNA(Tyr), cytoplasmic + 34 tRNA(Ala), cytoplasmic + 33 tRNA(Asn), cytoplasmic + 28 tRNA(Gln), cytoplasmic + 25 tRNA(Gly), cytoplasmic + 58 tRNA(Lys), cytoplasmic + 34 tRNA(Phe), cytoplasmic + 23 tRNA(Pro), cytoplasmic + 53 tRNA(Ser), cytoplasmic + 27 tRNA(Thr), cytoplasmic + 42 tRNA(Asp), cytoplasmic + 38 s_1583 + 55 s_1591 + KLMA 70417 peptide  (cytoplasm)

17104. r_KLMA_70419_peptide_translation
   991 ATP + 1982 H2O + 991 GTP + 28 Val-tRNA(Val) + 18 Ile-tRNA(Ile) + 34 Leu-tRNA(Leu) + 2 Trp-tRNA(Trp) + 12 Met-tRNA(Met) + 8 His-tRNA(His) + 14 Tyr-tRNA(Tyr) + 43 Ala-tRNA(Ala) + 19 Asn-tRNA(Asn) + 19 Gln-tRNA(Gln) + 23 Gly-tRNA(Gly) + 52 Lys-tRNA(Lys) + 19 Phe-tRNA(Phe) + 22 Pro-tRNA(Pro) + 35 Ser-tRNA(Ser) + 13 Thr-tRNA(Thr) + 54 Asp-tRNA(Asp) + 21 s_0428 + 59 s_0748 -> 1982 H+ + 991 ADP + 1982 phosphate + 991 GDP + 28 tRNA(Val), cytoplasmic + 18 tRNA(Ile), cytoplasmic + 34 tRNA(Leu), cytoplasmic + 2 tRNA(Trp), cytoplasmic + 12 tRNA(Met), cytoplasmic + 8 tRNA(His), cytoplasmic + 14 tRNA(Tyr), cytoplasmic + 43 tRNA(Ala), cytoplasmic + 19 tRNA(Asn), cytoplasmic + 19 tRNA(Gln), cytoplasmic + 23 tRNA(Gly), cytoplasmic + 52 tRNA(Lys), cytoplasmic + 19 tRNA(Phe), cytoplasmic + 22 tRNA(Pro), cytoplasmic + 35 tRNA(Ser), cytoplasmic + 13 tRNA(Thr), cytoplasmic + 54 tRNA(Asp), cytoplasmic + 21 s_1583 + 59 s_1591 + KLMA 70419 peptide  (cytoplasm)

17105. r_KLMA_70422_peptide_translation
   945 ATP + 1890 H2O + 945 GTP + 33 Val-tRNA(Val) + 29 Ile-tRNA(Ile) + 34 Leu-tRNA(Leu) + 3 Trp-tRNA(Trp) + 12 Met-tRNA(Met) + 6 Cys-tRNA(Cys) + 2 His-tRNA(His) + 11 Tyr-tRNA(Tyr) + 38 Ala-tRNA(Ala) + 14 Asn-tRNA(Asn) + 13 Gln-tRNA(Gln) + 36 Gly-tRNA(Gly) + 38 Lys-tRNA(Lys) + 14 Phe-tRNA(Phe) + 29 Pro-tRNA(Pro) + 30 Ser-tRNA(Ser) + 24 Thr-tRNA(Thr) + 30 Asp-tRNA(Asp) + 32 s_0428 + 44 s_0748 -> 1890 H+ + 945 ADP + 1890 phosphate + 945 GDP + 33 tRNA(Val), cytoplasmic + 29 tRNA(Ile), cytoplasmic + 34 tRNA(Leu), cytoplasmic + 3 tRNA(Trp), cytoplasmic + 12 tRNA(Met), cytoplasmic + 6 tRNA(Cys), cytoplasmic + 2 tRNA(His), cytoplasmic + 11 tRNA(Tyr), cytoplasmic + 38 tRNA(Ala), cytoplasmic + 14 tRNA(Asn), cytoplasmic + 13 tRNA(Gln), cytoplasmic + 36 tRNA(Gly), cytoplasmic + 38 tRNA(Lys), cytoplasmic + 14 tRNA(Phe), cytoplasmic + 29 tRNA(Pro), cytoplasmic + 30 tRNA(Ser), cytoplasmic + 24 tRNA(Thr), cytoplasmic + 30 tRNA(Asp), cytoplasmic + 32 s_1583 + 44 s_1591 + KLMA 70422 peptide  (cytoplasm)

17106. r_KLMA_70440_peptide_translation
   625 ATP + 1250 H2O + 625 GTP + 30 Val-tRNA(Val) + 14 Ile-tRNA(Ile) + 26 Leu-tRNA(Leu) + 3 Trp-tRNA(Trp) + 22 Met-tRNA(Met) + Cys-tRNA(Cys) + 10 His-tRNA(His) + 7 Tyr-tRNA(Tyr) + 18 Ala-tRNA(Ala) + 16 Asn-tRNA(Asn) + 18 Gln-tRNA(Gln) + 19 Gly-tRNA(Gly) + 21 Lys-tRNA(Lys) + 8 Phe-tRNA(Phe) + 9 Pro-tRNA(Pro) + 19 Ser-tRNA(Ser) + 15 Thr-tRNA(Thr) + 17 Asp-tRNA(Asp) + 15 s_0428 + 24 s_0748 -> 1250 H+ + 625 ADP + 1250 phosphate + 625 GDP + 30 tRNA(Val), cytoplasmic + 14 tRNA(Ile), cytoplasmic + 26 tRNA(Leu), cytoplasmic + 3 tRNA(Trp), cytoplasmic + 22 tRNA(Met), cytoplasmic + tRNA(Cys), cytoplasmic + 10 tRNA(His), cytoplasmic + 7 tRNA(Tyr), cytoplasmic + 18 tRNA(Ala), cytoplasmic + 16 tRNA(Asn), cytoplasmic + 18 tRNA(Gln), cytoplasmic + 19 tRNA(Gly), cytoplasmic + 21 tRNA(Lys), cytoplasmic + 8 tRNA(Phe), cytoplasmic + 9 tRNA(Pro), cytoplasmic + 19 tRNA(Ser), cytoplasmic + 15 tRNA(Thr), cytoplasmic + 17 tRNA(Asp), cytoplasmic + 15 s_1583 + 24 s_1591 + KLMA 70440 peptide  (cytoplasm)

17107. r_KLMA_70445_peptide_translation
   417 ATP + 834 H2O + 417 GTP + 10 Val-tRNA(Val) + 11 Ile-tRNA(Ile) + 16 Leu-tRNA(Leu) + 2 Met-tRNA(Met) + 2 His-tRNA(His) + 2 Tyr-tRNA(Tyr) + 13 Ala-tRNA(Ala) + 9 Asn-tRNA(Asn) + 10 Gln-tRNA(Gln) + 9 Gly-tRNA(Gly) + 39 Lys-tRNA(Lys) + 4 Phe-tRNA(Phe) + 4 Pro-tRNA(Pro) + 15 Ser-tRNA(Ser) + 12 Thr-tRNA(Thr) + 9 Asp-tRNA(Asp) + 20 s_0428 + 21 s_0748 -> 834 H+ + 417 ADP + 834 phosphate + 417 GDP + 10 tRNA(Val), cytoplasmic + 11 tRNA(Ile), cytoplasmic + 16 tRNA(Leu), cytoplasmic + 2 tRNA(Met), cytoplasmic + 2 tRNA(His), cytoplasmic + 2 tRNA(Tyr), cytoplasmic + 13 tRNA(Ala), cytoplasmic + 9 tRNA(Asn), cytoplasmic + 10 tRNA(Gln), cytoplasmic + 9 tRNA(Gly), cytoplasmic + 39 tRNA(Lys), cytoplasmic + 4 tRNA(Phe), cytoplasmic + 4 tRNA(Pro), cytoplasmic + 15 tRNA(Ser), cytoplasmic + 12 tRNA(Thr), cytoplasmic + 9 tRNA(Asp), cytoplasmic + 20 s_1583 + 21 s_1591 + KLMA 70445 peptide  (cytoplasm)

17108. r_KLMA_70449_peptide_translation
   1197 ATP + 2394 H2O + 1197 GTP + 35 Val-tRNA(Val) + 53 Ile-tRNA(Ile) + 56 Leu-tRNA(Leu) + 6 Trp-tRNA(Trp) + 13 Met-tRNA(Met) + 5 Cys-tRNA(Cys) + 9 His-tRNA(His) + 16 Tyr-tRNA(Tyr) + 32 Ala-tRNA(Ala) + 23 Asn-tRNA(Asn) + 24 Gln-tRNA(Gln) + 27 Gly-tRNA(Gly) + 55 Lys-tRNA(Lys) + 28 Phe-tRNA(Phe) + 26 Pro-tRNA(Pro) + 49 Ser-tRNA(Ser) + 35 Thr-tRNA(Thr) + 39 Asp-tRNA(Asp) + 31 s_0428 + 36 s_0748 -> 2394 H+ + 1197 ADP + 2394 phosphate + 1197 GDP + 35 tRNA(Val), cytoplasmic + 53 tRNA(Ile), cytoplasmic + 56 tRNA(Leu), cytoplasmic + 6 tRNA(Trp), cytoplasmic + 13 tRNA(Met), cytoplasmic + 5 tRNA(Cys), cytoplasmic + 9 tRNA(His), cytoplasmic + 16 tRNA(Tyr), cytoplasmic + 32 tRNA(Ala), cytoplasmic + 23 tRNA(Asn), cytoplasmic + 24 tRNA(Gln), cytoplasmic + 27 tRNA(Gly), cytoplasmic + 55 tRNA(Lys), cytoplasmic + 28 tRNA(Phe), cytoplasmic + 26 tRNA(Pro), cytoplasmic + 49 tRNA(Ser), cytoplasmic + 35 tRNA(Thr), cytoplasmic + 39 tRNA(Asp), cytoplasmic + 31 s_1583 + 36 s_1591 + KLMA 70449 peptide  (cytoplasm)

17109. r_KLMA_80023_peptide_translation
   1113 ATP + 2226 H2O + 1113 GTP + 19 Val-tRNA(Val) + 34 Ile-tRNA(Ile) + 49 Leu-tRNA(Leu) + 12 Trp-tRNA(Trp) + 15 Met-tRNA(Met) + 3 Cys-tRNA(Cys) + 13 His-tRNA(His) + 28 Tyr-tRNA(Tyr) + 32 Ala-tRNA(Ala) + 22 Asn-tRNA(Asn) + 15 Gln-tRNA(Gln) + 48 Gly-tRNA(Gly) + 41 Lys-tRNA(Lys) + 29 Phe-tRNA(Phe) + 35 Pro-tRNA(Pro) + 25 Ser-tRNA(Ser) + 36 Thr-tRNA(Thr) + 39 Asp-tRNA(Asp) + 19 s_0428 + 42 s_0748 -> 2226 H+ + 1113 ADP + 2226 phosphate + 1113 GDP + 19 tRNA(Val), cytoplasmic + 34 tRNA(Ile), cytoplasmic + 49 tRNA(Leu), cytoplasmic + 12 tRNA(Trp), cytoplasmic + 15 tRNA(Met), cytoplasmic + 3 tRNA(Cys), cytoplasmic + 13 tRNA(His), cytoplasmic + 28 tRNA(Tyr), cytoplasmic + 32 tRNA(Ala), cytoplasmic + 22 tRNA(Asn), cytoplasmic + 15 tRNA(Gln), cytoplasmic + 48 tRNA(Gly), cytoplasmic + 41 tRNA(Lys), cytoplasmic + 29 tRNA(Phe), cytoplasmic + 35 tRNA(Pro), cytoplasmic + 25 tRNA(Ser), cytoplasmic + 36 tRNA(Thr), cytoplasmic + 39 tRNA(Asp), cytoplasmic + 19 s_1583 + 42 s_1591 + KLMA 80023 peptide  (cytoplasm)

17110. r_KLMA_80030_peptide_translation
   567 ATP + 1134 H2O + 567 GTP + 20 Val-tRNA(Val) + 4 Ile-tRNA(Ile) + 16 Leu-tRNA(Leu) + 9 Met-tRNA(Met) + 4 Cys-tRNA(Cys) + 6 His-tRNA(His) + 8 Tyr-tRNA(Tyr) + 32 Ala-tRNA(Ala) + 17 Asn-tRNA(Asn) + 16 Gln-tRNA(Gln) + 14 Gly-tRNA(Gly) + 31 Lys-tRNA(Lys) + 5 Phe-tRNA(Phe) + 11 Pro-tRNA(Pro) + 22 Ser-tRNA(Ser) + 11 Thr-tRNA(Thr) + 11 Asp-tRNA(Asp) + 21 s_0428 + 25 s_0748 -> 1134 H+ + 567 ADP + 1134 phosphate + 567 GDP + 20 tRNA(Val), cytoplasmic + 4 tRNA(Ile), cytoplasmic + 16 tRNA(Leu), cytoplasmic + 9 tRNA(Met), cytoplasmic + 4 tRNA(Cys), cytoplasmic + 6 tRNA(His), cytoplasmic + 8 tRNA(Tyr), cytoplasmic + 32 tRNA(Ala), cytoplasmic + 17 tRNA(Asn), cytoplasmic + 16 tRNA(Gln), cytoplasmic + 14 tRNA(Gly), cytoplasmic + 31 tRNA(Lys), cytoplasmic + 5 tRNA(Phe), cytoplasmic + 11 tRNA(Pro), cytoplasmic + 22 tRNA(Ser), cytoplasmic + 11 tRNA(Thr), cytoplasmic + 11 tRNA(Asp), cytoplasmic + 21 s_1583 + 25 s_1591 + KLMA 80030 peptide  (cytoplasm)

17111. r_KLMA_80081_peptide_translation
   407 ATP + 814 H2O + 407 GTP + 8 Val-tRNA(Val) + 6 Ile-tRNA(Ile) + 13 Leu-tRNA(Leu) + Trp-tRNA(Trp) + 10 Met-tRNA(Met) + 4 Cys-tRNA(Cys) + 3 His-tRNA(His) + 4 Tyr-tRNA(Tyr) + 18 Ala-tRNA(Ala) + 9 Asn-tRNA(Asn) + 7 Gln-tRNA(Gln) + 5 Gly-tRNA(Gly) + 23 Lys-tRNA(Lys) + 10 Phe-tRNA(Phe) + 5 Pro-tRNA(Pro) + 10 Ser-tRNA(Ser) + 5 Thr-tRNA(Thr) + 9 Asp-tRNA(Asp) + 26 s_0428 + 27 s_0748 -> 814 H+ + 407 ADP + 814 phosphate + 407 GDP + 8 tRNA(Val), cytoplasmic + 6 tRNA(Ile), cytoplasmic + 13 tRNA(Leu), cytoplasmic + tRNA(Trp), cytoplasmic + 10 tRNA(Met), cytoplasmic + 4 tRNA(Cys), cytoplasmic + 3 tRNA(His), cytoplasmic + 4 tRNA(Tyr), cytoplasmic + 18 tRNA(Ala), cytoplasmic + 9 tRNA(Asn), cytoplasmic + 7 tRNA(Gln), cytoplasmic + 5 tRNA(Gly), cytoplasmic + 23 tRNA(Lys), cytoplasmic + 10 tRNA(Phe), cytoplasmic + 5 tRNA(Pro), cytoplasmic + 10 tRNA(Ser), cytoplasmic + 5 tRNA(Thr), cytoplasmic + 9 tRNA(Asp), cytoplasmic + 26 s_1583 + 27 s_1591 + KLMA 80081 peptide  (cytoplasm)

17112. r_KLMA_80096_peptide_translation
   385 ATP + 770 H2O + 385 GTP + 27 Val-tRNA(Val) + 18 Ile-tRNA(Ile) + 10 Leu-tRNA(Leu) + 2 Met-tRNA(Met) + Cys-tRNA(Cys) + 4 His-tRNA(His) + 6 Tyr-tRNA(Tyr) + 6 Ala-tRNA(Ala) + 12 Asn-tRNA(Asn) + 8 Gln-tRNA(Gln) + 12 Gly-tRNA(Gly) + 21 Lys-tRNA(Lys) + 6 Phe-tRNA(Phe) + 4 Pro-tRNA(Pro) + 9 Ser-tRNA(Ser) + 13 Thr-tRNA(Thr) + 10 Asp-tRNA(Asp) + 11 s_0428 + 12 s_0748 -> 770 H+ + 385 ADP + 770 phosphate + 385 GDP + 27 tRNA(Val), cytoplasmic + 18 tRNA(Ile), cytoplasmic + 10 tRNA(Leu), cytoplasmic + 2 tRNA(Met), cytoplasmic + tRNA(Cys), cytoplasmic + 4 tRNA(His), cytoplasmic + 6 tRNA(Tyr), cytoplasmic + 6 tRNA(Ala), cytoplasmic + 12 tRNA(Asn), cytoplasmic + 8 tRNA(Gln), cytoplasmic + 12 tRNA(Gly), cytoplasmic + 21 tRNA(Lys), cytoplasmic + 6 tRNA(Phe), cytoplasmic + 4 tRNA(Pro), cytoplasmic + 9 tRNA(Ser), cytoplasmic + 13 tRNA(Thr), cytoplasmic + 10 tRNA(Asp), cytoplasmic + 11 s_1583 + 12 s_1591 + KLMA 80096 peptide  (cytoplasm)

17113. r_KLMA_80126_peptide_translation
   1411 ATP + 2822 H2O + 1411 GTP + 40 Val-tRNA(Val) + 44 Ile-tRNA(Ile) + 56 Leu-tRNA(Leu) + 2 Trp-tRNA(Trp) + 12 Met-tRNA(Met) + 5 Cys-tRNA(Cys) + 14 His-tRNA(His) + 31 Tyr-tRNA(Tyr) + 23 Ala-tRNA(Ala) + 33 Asn-tRNA(Asn) + 34 Gln-tRNA(Gln) + 36 Gly-tRNA(Gly) + 69 Lys-tRNA(Lys) + 36 Phe-tRNA(Phe) + 27 Pro-tRNA(Pro) + 51 Ser-tRNA(Ser) + 32 Thr-tRNA(Thr) + 50 Asp-tRNA(Asp) + 39 s_0428 + 71 s_0748 -> 2822 H+ + 1411 ADP + 2822 phosphate + 1411 GDP + 40 tRNA(Val), cytoplasmic + 44 tRNA(Ile), cytoplasmic + 56 tRNA(Leu), cytoplasmic + 2 tRNA(Trp), cytoplasmic + 12 tRNA(Met), cytoplasmic + 5 tRNA(Cys), cytoplasmic + 14 tRNA(His), cytoplasmic + 31 tRNA(Tyr), cytoplasmic + 23 tRNA(Ala), cytoplasmic + 33 tRNA(Asn), cytoplasmic + 34 tRNA(Gln), cytoplasmic + 36 tRNA(Gly), cytoplasmic + 69 tRNA(Lys), cytoplasmic + 36 tRNA(Phe), cytoplasmic + 27 tRNA(Pro), cytoplasmic + 51 tRNA(Ser), cytoplasmic + 32 tRNA(Thr), cytoplasmic + 50 tRNA(Asp), cytoplasmic + 39 s_1583 + 71 s_1591 + KLMA 80126 peptide  (cytoplasm)

17114. r_KLMA_80170_peptide_translation
   1257 ATP + 2514 H2O + 1257 GTP + 35 Val-tRNA(Val) + 29 Ile-tRNA(Ile) + 51 Leu-tRNA(Leu) + Trp-tRNA(Trp) + 11 Met-tRNA(Met) + 7 Cys-tRNA(Cys) + 8 His-tRNA(His) + 14 Tyr-tRNA(Tyr) + 57 Ala-tRNA(Ala) + 23 Asn-tRNA(Asn) + 28 Gln-tRNA(Gln) + 31 Gly-tRNA(Gly) + 64 Lys-tRNA(Lys) + 26 Phe-tRNA(Phe) + 28 Pro-tRNA(Pro) + 34 Ser-tRNA(Ser) + 29 Thr-tRNA(Thr) + 51 Asp-tRNA(Asp) + 31 s_0428 + 70 s_0748 -> 2514 H+ + 1257 ADP + 2514 phosphate + 1257 GDP + 35 tRNA(Val), cytoplasmic + 29 tRNA(Ile), cytoplasmic + 51 tRNA(Leu), cytoplasmic + tRNA(Trp), cytoplasmic + 11 tRNA(Met), cytoplasmic + 7 tRNA(Cys), cytoplasmic + 8 tRNA(His), cytoplasmic + 14 tRNA(Tyr), cytoplasmic + 57 tRNA(Ala), cytoplasmic + 23 tRNA(Asn), cytoplasmic + 28 tRNA(Gln), cytoplasmic + 31 tRNA(Gly), cytoplasmic + 64 tRNA(Lys), cytoplasmic + 26 tRNA(Phe), cytoplasmic + 28 tRNA(Pro), cytoplasmic + 34 tRNA(Ser), cytoplasmic + 29 tRNA(Thr), cytoplasmic + 51 tRNA(Asp), cytoplasmic + 31 s_1583 + 70 s_1591 + KLMA 80170 peptide  (cytoplasm)

17115. r_KLMA_80194_peptide_translation
   581 ATP + 1162 H2O + 581 GTP + 11 Val-tRNA(Val) + 10 Ile-tRNA(Ile) + 18 Leu-tRNA(Leu) + 5 Trp-tRNA(Trp) + 8 Met-tRNA(Met) + Cys-tRNA(Cys) + 4 His-tRNA(His) + 2 Tyr-tRNA(Tyr) + 17 Ala-tRNA(Ala) + 11 Asn-tRNA(Asn) + 7 Gln-tRNA(Gln) + 18 Gly-tRNA(Gly) + 68 Lys-tRNA(Lys) + 6 Phe-tRNA(Phe) + 4 Pro-tRNA(Pro) + 23 Ser-tRNA(Ser) + 15 Thr-tRNA(Thr) + 28 Asp-tRNA(Asp) + 13 s_0428 + 21 s_0748 -> 1162 H+ + 581 ADP + 1162 phosphate + 581 GDP + 11 tRNA(Val), cytoplasmic + 10 tRNA(Ile), cytoplasmic + 18 tRNA(Leu), cytoplasmic + 5 tRNA(Trp), cytoplasmic + 8 tRNA(Met), cytoplasmic + tRNA(Cys), cytoplasmic + 4 tRNA(His), cytoplasmic + 2 tRNA(Tyr), cytoplasmic + 17 tRNA(Ala), cytoplasmic + 11 tRNA(Asn), cytoplasmic + 7 tRNA(Gln), cytoplasmic + 18 tRNA(Gly), cytoplasmic + 68 tRNA(Lys), cytoplasmic + 6 tRNA(Phe), cytoplasmic + 4 tRNA(Pro), cytoplasmic + 23 tRNA(Ser), cytoplasmic + 15 tRNA(Thr), cytoplasmic + 28 tRNA(Asp), cytoplasmic + 13 s_1583 + 21 s_1591 + KLMA 80194 peptide  (cytoplasm)

17116. r_KLMA_80222_peptide_translation
   379 ATP + 758 H2O + 379 GTP + 14 Val-tRNA(Val) + 15 Ile-tRNA(Ile) + 21 Leu-tRNA(Leu) + 2 Met-tRNA(Met) + 5 His-tRNA(His) + 3 Tyr-tRNA(Tyr) + 14 Ala-tRNA(Ala) + 6 Asn-tRNA(Asn) + 13 Gln-tRNA(Gln) + 6 Gly-tRNA(Gly) + 20 Lys-tRNA(Lys) + 8 Phe-tRNA(Phe) + 9 Pro-tRNA(Pro) + 11 Ser-tRNA(Ser) + 8 Thr-tRNA(Thr) + 8 Asp-tRNA(Asp) + 13 s_0428 + 13 s_0748 -> 758 H+ + 379 ADP + 758 phosphate + 379 GDP + 14 tRNA(Val), cytoplasmic + 15 tRNA(Ile), cytoplasmic + 21 tRNA(Leu), cytoplasmic + 2 tRNA(Met), cytoplasmic + 5 tRNA(His), cytoplasmic + 3 tRNA(Tyr), cytoplasmic + 14 tRNA(Ala), cytoplasmic + 6 tRNA(Asn), cytoplasmic + 13 tRNA(Gln), cytoplasmic + 6 tRNA(Gly), cytoplasmic + 20 tRNA(Lys), cytoplasmic + 8 tRNA(Phe), cytoplasmic + 9 tRNA(Pro), cytoplasmic + 11 tRNA(Ser), cytoplasmic + 8 tRNA(Thr), cytoplasmic + 8 tRNA(Asp), cytoplasmic + 13 s_1583 + 13 s_1591 + KLMA 80222 peptide  (cytoplasm)

17117. r_KLMA_80272_peptide_translation
   1317 ATP + 2634 H2O + 1317 GTP + 37 Val-tRNA(Val) + 43 Ile-tRNA(Ile) + 74 Leu-tRNA(Leu) + 4 Trp-tRNA(Trp) + 8 Met-tRNA(Met) + 3 Cys-tRNA(Cys) + 16 His-tRNA(His) + 19 Tyr-tRNA(Tyr) + 48 Ala-tRNA(Ala) + 26 Asn-tRNA(Asn) + 26 Gln-tRNA(Gln) + 29 Gly-tRNA(Gly) + 67 Lys-tRNA(Lys) + 22 Phe-tRNA(Phe) + 16 Pro-tRNA(Pro) + 54 Ser-tRNA(Ser) + 25 Thr-tRNA(Thr) + 40 Asp-tRNA(Asp) + 31 s_0428 + 70 s_0748 -> 2634 H+ + 1317 ADP + 2634 phosphate + 1317 GDP + 37 tRNA(Val), cytoplasmic + 43 tRNA(Ile), cytoplasmic + 74 tRNA(Leu), cytoplasmic + 4 tRNA(Trp), cytoplasmic + 8 tRNA(Met), cytoplasmic + 3 tRNA(Cys), cytoplasmic + 16 tRNA(His), cytoplasmic + 19 tRNA(Tyr), cytoplasmic + 48 tRNA(Ala), cytoplasmic + 26 tRNA(Asn), cytoplasmic + 26 tRNA(Gln), cytoplasmic + 29 tRNA(Gly), cytoplasmic + 67 tRNA(Lys), cytoplasmic + 22 tRNA(Phe), cytoplasmic + 16 tRNA(Pro), cytoplasmic + 54 tRNA(Ser), cytoplasmic + 25 tRNA(Thr), cytoplasmic + 40 tRNA(Asp), cytoplasmic + 31 s_1583 + 70 s_1591 + KLMA 80272 peptide  (cytoplasm)

17118. r_KLMA_80354_peptide_translation
   413 ATP + 826 H2O + 413 GTP + 15 Val-tRNA(Val) + 13 Ile-tRNA(Ile) + 21 Leu-tRNA(Leu) + Trp-tRNA(Trp) + 4 Met-tRNA(Met) + 4 Cys-tRNA(Cys) + 2 His-tRNA(His) + 8 Tyr-tRNA(Tyr) + 14 Ala-tRNA(Ala) + 7 Asn-tRNA(Asn) + 5 Gln-tRNA(Gln) + 19 Gly-tRNA(Gly) + 14 Lys-tRNA(Lys) + 12 Phe-tRNA(Phe) + 7 Pro-tRNA(Pro) + 16 Ser-tRNA(Ser) + 11 Thr-tRNA(Thr) + 14 Asp-tRNA(Asp) + 7 s_0428 + 12 s_0748 -> 826 H+ + 413 ADP + 826 phosphate + 413 GDP + 15 tRNA(Val), cytoplasmic + 13 tRNA(Ile), cytoplasmic + 21 tRNA(Leu), cytoplasmic + tRNA(Trp), cytoplasmic + 4 tRNA(Met), cytoplasmic + 4 tRNA(Cys), cytoplasmic + 2 tRNA(His), cytoplasmic + 8 tRNA(Tyr), cytoplasmic + 14 tRNA(Ala), cytoplasmic + 7 tRNA(Asn), cytoplasmic + 5 tRNA(Gln), cytoplasmic + 19 tRNA(Gly), cytoplasmic + 14 tRNA(Lys), cytoplasmic + 12 tRNA(Phe), cytoplasmic + 7 tRNA(Pro), cytoplasmic + 16 tRNA(Ser), cytoplasmic + 11 tRNA(Thr), cytoplasmic + 14 tRNA(Asp), cytoplasmic + 7 s_1583 + 12 s_1591 + KLMA 80354 peptide  (cytoplasm)

17119. r_KLMA_80365_peptide_translation
   427 ATP + 854 H2O + 427 GTP + 8 Val-tRNA(Val) + 10 Ile-tRNA(Ile) + 10 Leu-tRNA(Leu) + 3 Trp-tRNA(Trp) + 3 Met-tRNA(Met) + Cys-tRNA(Cys) + 5 His-tRNA(His) + 6 Tyr-tRNA(Tyr) + 27 Ala-tRNA(Ala) + 11 Asn-tRNA(Asn) + 7 Gln-tRNA(Gln) + 17 Gly-tRNA(Gly) + 23 Lys-tRNA(Lys) + 7 Phe-tRNA(Phe) + 3 Pro-tRNA(Pro) + 13 Ser-tRNA(Ser) + 18 Thr-tRNA(Thr) + 3 Asp-tRNA(Asp) + 23 s_0428 + 15 s_0748 -> 854 H+ + 427 ADP + 854 phosphate + 427 GDP + 8 tRNA(Val), cytoplasmic + 10 tRNA(Ile), cytoplasmic + 10 tRNA(Leu), cytoplasmic + 3 tRNA(Trp), cytoplasmic + 3 tRNA(Met), cytoplasmic + tRNA(Cys), cytoplasmic + 5 tRNA(His), cytoplasmic + 6 tRNA(Tyr), cytoplasmic + 27 tRNA(Ala), cytoplasmic + 11 tRNA(Asn), cytoplasmic + 7 tRNA(Gln), cytoplasmic + 17 tRNA(Gly), cytoplasmic + 23 tRNA(Lys), cytoplasmic + 7 tRNA(Phe), cytoplasmic + 3 tRNA(Pro), cytoplasmic + 13 tRNA(Ser), cytoplasmic + 18 tRNA(Thr), cytoplasmic + 3 tRNA(Asp), cytoplasmic + 23 s_1583 + 15 s_1591 + KLMA 80365 peptide  (cytoplasm)

17120. r_KLMA_80399_peptide_translation
   1279 ATP + 2558 H2O + 1279 GTP + 27 Val-tRNA(Val) + 29 Ile-tRNA(Ile) + 33 Leu-tRNA(Leu) + 2 Trp-tRNA(Trp) + 11 Met-tRNA(Met) + 3 Cys-tRNA(Cys) + 8 His-tRNA(His) + 17 Tyr-tRNA(Tyr) + 30 Ala-tRNA(Ala) + 23 Asn-tRNA(Asn) + 17 Gln-tRNA(Gln) + 17 Gly-tRNA(Gly) + 99 Lys-tRNA(Lys) + 25 Phe-tRNA(Phe) + 23 Pro-tRNA(Pro) + 61 Ser-tRNA(Ser) + 30 Thr-tRNA(Thr) + 74 Asp-tRNA(Asp) + 29 s_0428 + 81 s_0748 -> 2558 H+ + 1279 ADP + 2558 phosphate + 1279 GDP + 27 tRNA(Val), cytoplasmic + 29 tRNA(Ile), cytoplasmic + 33 tRNA(Leu), cytoplasmic + 2 tRNA(Trp), cytoplasmic + 11 tRNA(Met), cytoplasmic + 3 tRNA(Cys), cytoplasmic + 8 tRNA(His), cytoplasmic + 17 tRNA(Tyr), cytoplasmic + 30 tRNA(Ala), cytoplasmic + 23 tRNA(Asn), cytoplasmic + 17 tRNA(Gln), cytoplasmic + 17 tRNA(Gly), cytoplasmic + 99 tRNA(Lys), cytoplasmic + 25 tRNA(Phe), cytoplasmic + 23 tRNA(Pro), cytoplasmic + 61 tRNA(Ser), cytoplasmic + 30 tRNA(Thr), cytoplasmic + 74 tRNA(Asp), cytoplasmic + 29 s_1583 + 81 s_1591 + KLMA 80399 peptide  (cytoplasm)

17121. r_KLMA_80401_peptide_translation
   867 ATP + 1734 H2O + 867 GTP + 29 Val-tRNA(Val) + 23 Ile-tRNA(Ile) + 47 Leu-tRNA(Leu) + Trp-tRNA(Trp) + 14 Met-tRNA(Met) + Cys-tRNA(Cys) + 3 His-tRNA(His) + 6 Tyr-tRNA(Tyr) + 38 Ala-tRNA(Ala) + 21 Asn-tRNA(Asn) + 23 Gln-tRNA(Gln) + 24 Gly-tRNA(Gly) + 34 Lys-tRNA(Lys) + 15 Phe-tRNA(Phe) + 15 Pro-tRNA(Pro) + 26 Ser-tRNA(Ser) + 21 Thr-tRNA(Thr) + 37 Asp-tRNA(Asp) + 21 s_0428 + 34 s_0748 -> 1734 H+ + 867 ADP + 1734 phosphate + 867 GDP + 29 tRNA(Val), cytoplasmic + 23 tRNA(Ile), cytoplasmic + 47 tRNA(Leu), cytoplasmic + tRNA(Trp), cytoplasmic + 14 tRNA(Met), cytoplasmic + tRNA(Cys), cytoplasmic + 3 tRNA(His), cytoplasmic + 6 tRNA(Tyr), cytoplasmic + 38 tRNA(Ala), cytoplasmic + 21 tRNA(Asn), cytoplasmic + 23 tRNA(Gln), cytoplasmic + 24 tRNA(Gly), cytoplasmic + 34 tRNA(Lys), cytoplasmic + 15 tRNA(Phe), cytoplasmic + 15 tRNA(Pro), cytoplasmic + 26 tRNA(Ser), cytoplasmic + 21 tRNA(Thr), cytoplasmic + 37 tRNA(Asp), cytoplasmic + 21 s_1583 + 34 s_1591 + KLMA 80401 peptide  (cytoplasm)

17122. r_KLMA_80402_peptide_translation
   171 ATP + 342 H2O + 171 GTP + 3 Val-tRNA(Val) + 2 Ile-tRNA(Ile) + 6 Leu-tRNA(Leu) + 3 Trp-tRNA(Trp) + 3 Met-tRNA(Met) + His-tRNA(His) + 2 Tyr-tRNA(Tyr) + 3 Ala-tRNA(Ala) + 4 Asn-tRNA(Asn) + 3 Gln-tRNA(Gln) + Gly-tRNA(Gly) + 7 Lys-tRNA(Lys) + 3 Phe-tRNA(Phe) + 4 Pro-tRNA(Pro) + 9 Ser-tRNA(Ser) + 5 Thr-tRNA(Thr) + 12 Asp-tRNA(Asp) + 2 s_0428 + 12 s_0748 -> 342 H+ + 171 ADP + 342 phosphate + 171 GDP + 3 tRNA(Val), cytoplasmic + 2 tRNA(Ile), cytoplasmic + 6 tRNA(Leu), cytoplasmic + 3 tRNA(Trp), cytoplasmic + 3 tRNA(Met), cytoplasmic + tRNA(His), cytoplasmic + 2 tRNA(Tyr), cytoplasmic + 3 tRNA(Ala), cytoplasmic + 4 tRNA(Asn), cytoplasmic + 3 tRNA(Gln), cytoplasmic + tRNA(Gly), cytoplasmic + 7 tRNA(Lys), cytoplasmic + 3 tRNA(Phe), cytoplasmic + 4 tRNA(Pro), cytoplasmic + 9 tRNA(Ser), cytoplasmic + 5 tRNA(Thr), cytoplasmic + 12 tRNA(Asp), cytoplasmic + 2 s_1583 + 12 s_1591 + KLMA 80402 peptide  (cytoplasm)

17123. r_KLMA_80413_peptide_translation
   513 ATP + 1026 H2O + 513 GTP + 18 Val-tRNA(Val) + 13 Ile-tRNA(Ile) + 23 Leu-tRNA(Leu) + 2 Trp-tRNA(Trp) + 4 Met-tRNA(Met) + Cys-tRNA(Cys) + 2 His-tRNA(His) + 8 Tyr-tRNA(Tyr) + 35 Ala-tRNA(Ala) + 11 Asn-tRNA(Asn) + 10 Gln-tRNA(Gln) + 11 Gly-tRNA(Gly) + 37 Lys-tRNA(Lys) + 4 Phe-tRNA(Phe) + 15 Pro-tRNA(Pro) + 14 Ser-tRNA(Ser) + 13 Thr-tRNA(Thr) + 4 Asp-tRNA(Asp) + 12 s_0428 + 19 s_0748 -> 1026 H+ + 513 ADP + 1026 phosphate + 513 GDP + 18 tRNA(Val), cytoplasmic + 13 tRNA(Ile), cytoplasmic + 23 tRNA(Leu), cytoplasmic + 2 tRNA(Trp), cytoplasmic + 4 tRNA(Met), cytoplasmic + tRNA(Cys), cytoplasmic + 2 tRNA(His), cytoplasmic + 8 tRNA(Tyr), cytoplasmic + 35 tRNA(Ala), cytoplasmic + 11 tRNA(Asn), cytoplasmic + 10 tRNA(Gln), cytoplasmic + 11 tRNA(Gly), cytoplasmic + 37 tRNA(Lys), cytoplasmic + 4 tRNA(Phe), cytoplasmic + 15 tRNA(Pro), cytoplasmic + 14 tRNA(Ser), cytoplasmic + 13 tRNA(Thr), cytoplasmic + 4 tRNA(Asp), cytoplasmic + 12 s_1583 + 19 s_1591 + KLMA 80413 peptide  (cytoplasm)

17124. Amylase signal peptide recognition
   Amylase_peptide -> Amylase_translocate_1  (cytoplasm)

17125. Amylase signal peptide recognition
   Amylase_translocate_1 -> Amylase_translocate_2  (cytoplasm)

17126. Biding of Amylase-SRPC-SRC to the translocator SEC61C SRCPC and SRC dissociation
   2 H2O + 2 GTP + Amylase_translocate_2 -> H+ + 2 phosphate + 2 GDP + Amylase_translocate_3  (cytoplasm)

17127. Biding of Amylase-SRPC-SRC to the translocator SEC61C alternative SRCPC and SRC dissociation
   2 H2O + 2 GTP + Amylase_translocate_2 -> H+ + 2 phosphate + 2 GDP + Amylase_translocate_3  (cytoplasm)

17128. r_Amylase_peptide_translation
   1141 ATP + 2282 H2O + 1141 GTP + 35 Val-tRNA(Val) + 34 Ile-tRNA(Ile) + 41 Leu-tRNA(Leu) + 10 Trp-tRNA(Trp) + 11 Met-tRNA(Met) + 9 Cys-tRNA(Cys) + 7 His-tRNA(His) + 35 Tyr-tRNA(Tyr) + 50 Ala-tRNA(Ala) + 31 Asn-tRNA(Asn) + 19 Gln-tRNA(Gln) + 47 Gly-tRNA(Gly) + 23 Lys-tRNA(Lys) + 19 Phe-tRNA(Phe) + 26 Pro-tRNA(Pro) + 44 Ser-tRNA(Ser) + 48 Thr-tRNA(Thr) + 47 Asp-tRNA(Asp) + 13 s_0428 + 21 s_0748 -> 2282 H+ + 1141 ADP + 2282 phosphate + 1141 GDP + 35 tRNA(Val), cytoplasmic + 34 tRNA(Ile), cytoplasmic + 41 tRNA(Leu), cytoplasmic + 10 tRNA(Trp), cytoplasmic + 11 tRNA(Met), cytoplasmic + 9 tRNA(Cys), cytoplasmic + 7 tRNA(His), cytoplasmic + 35 tRNA(Tyr), cytoplasmic + 50 tRNA(Ala), cytoplasmic + 31 tRNA(Asn), cytoplasmic + 19 tRNA(Gln), cytoplasmic + 47 tRNA(Gly), cytoplasmic + 23 tRNA(Lys), cytoplasmic + 19 tRNA(Phe), cytoplasmic + 26 tRNA(Pro), cytoplasmic + 44 tRNA(Ser), cytoplasmic + 48 tRNA(Thr), cytoplasmic + 47 tRNA(Asp), cytoplasmic + 13 s_1583 + 21 s_1591 + Amylase_peptide  (cytoplasm)